Starch and sucrose metabolism in Clostridium sporogenes ATCC 15579
Subsystem of AGORA 1.03 Clostridium sporogenes ATCC 15579, a genome-scale metabolic model of Clostridium sporogenes ATCC 15579. It holds 7 reactions and 6 genes.

- cellobiose + Water => 2 D-glucose in the cytosol. 1,4-beta-D-Glucan glucohydrolase (EC 3.2.1.21, 3.2.1.74), encoded by 6666666.58973.peg.2082.
- Water + alpha-Methyl-D-glucoside <=> D-glucose + methanol in the cytosol. beta-glucosidase (methyl-alpha-D-glucoside), encoded by 6666666.58973.peg.2082.
- Water + beta-Methylglucoside <=> D-glucose + methanol in the cytosol. beta-glucosidase, encoded by 6666666.58973.peg.2082.
- cellobiose + Water <=> 2 beta D-glucose in the cytosol. 1,4-beta-D-Glucan glucohydrolase, reversible, encoded by 6666666.58973.peg.2082.
- Water + Maltose => 2 D-glucose in the cytosol. Alpha-Glucosidase (EC 3.2.1.20), encoded by 6666666.58973.peg.3252.
- Water + Maltose 6-phosphate => D-Glucose 6-phosphate + D-glucose in the cytosol. maltose-6-phosphate hydrolase, encoded by 6666666.58973.peg.616 or 6666666.58973.peg.629 or 6666666.58973.peg.601.
- Water + alpha,alpha-Trehalose 6-phosphate => D-Glucose 6-phosphate + D-glucose in the cytosol. trehalose-6-phosphate hydrolase (EC 3.2.1.122, 3.2.1.93), encoded by 6666666.58973.peg.2913.

Genes: 6666666.58973.peg.2082, 6666666.58973.peg.3252, 6666666.58973.peg.616, 6666666.58973.peg.629, 6666666.58973.peg.601, 6666666.58973.peg.2913